One subsystem of Andres (Talon-Jost/SynCom), a genome-scale metabolic model of an organism or community that the file does not name: 6 reactions and 2 genes.

1. Nicotinate-nucleotide:dimethylbenzimidazole phospho-D-ribosyltransferase, EC 2.4.2.21
   Nicotinate ribonucleotide + Dimethylbenzimidazole <=> H+ + Niacin + alpha-Ribazole 5'-phosphate  (cytosol)
   Genes: gnl_DSMZ_unitig_0_quiver_consensus_5089269_5088217

2. alpha-ribazole 5-phosphate phosphatase, EC 3.1.3.73
   H2O + alpha-Ribazole 5'-phosphate => Phosphate + alpha-Ribazole  (cytosol)

3. Adenosylcobalamin 5'-phosphate synthase, EC 2.7.8.26
   alpha-Ribazole + Adenosylcobinamide-GDP <=> H+ + GMP + Calomide  (cytosol)
   Genes: gnl_DSMZ_unitig_0_quiver_consensus_5087640_5086972

4. Nicotinate-nucleotide 5-hydroxybenzimidazole phosphoribosyltransferase, EC 2.4.2.21
   Nicotinate ribonucleotide + 5-hydroxybenzimidazole => H+ + Niacin + N1-(5-Phospho-alpha-D-ribosyl)-5-hydroxybenzimidazole  (cytosol)
   Genes: gnl_DSMZ_unitig_0_quiver_consensus_5089269_5088217

5. adenosylcobinamide-GDP ribazoletransferase, EC 2.7.8.26
   Adenosylcobinamide-GDP + N1-(5-Phospho-alpha-D-ribosyl)-5-hydroxybenzimidazole => H+ + GMP + Coalpha-[alpha-(5-hydroxybenzimidazolyl)]-Cobeta-adenosylcobamide 5'-phosphate  (cytosol)
   Genes: gnl_DSMZ_unitig_0_quiver_consensus_5087640_5086972

6. adenosylcobalamin/?-ribazole phosphatase, EC 3.1.3.73
   H2O + Coalpha-[alpha-(5-hydroxybenzimidazolyl)]-Cobeta-adenosylcobamide 5'-phosphate => Phosphate + Coalpha-[alpha-(5-hydroxybenzimidazolyl)]-Cobeta-adenosylcobamide  (cytosol)

Subsystem: 5-hydroxybenzimidazolyl adenosylcobamide biosynthesis from adenosylcobinamide-GDP